100886.0 (lanl/friendlyNets): Exchange and demand reactions
Organism: Catenibacterium mitsuokai
86 reactions.

Boundary reactions, extracellular space, both ways: Galactose; L-methionine R-oxide; Pb; L-alanylglycine; ala-L-Thr-L; ala-L-glu-L; Salicin; Cd2+; GLUM; D-Fructose; H2O; H+; Ca2+; Cu2+; L-Leucine; D-Mannitol; chromate; Cys-Gly; Maltose; Nicotinamide ribonucleotide; Glycerol; Gly-Met; Phosphate; L-Methionine; Zn2+; ala-L-asp-L; Sucrose; L-Isoleucine; Melibiose; Dulcose; Gly-Phe; Spermidine; D-Methionine; N-Acetyl-D-glucosamine; Gly-Cys; Ursin; LACT; Putrescine; XAN; Gly-Gln; Riboflavin; Sorbitol; Molybdate; D-Mannose; Fe2+; Gly-Tyr; Na+; L-Methionine S-oxide; Hg2+; Ala-Leu; gly-asp-L; D-Glucose; TRHL; gly-pro-L; Sulfate; Gly-Leu; BIOT; gly-glu-L; L-Valine; Ala-Gln; L-Glutamine; met-L-ala-L; gly-asn-L; Ala-His; CELB; Cl-; Mg; fe3; CO2.

Boundary reactions, cytosol, leaves the system: Biomass; glycogen(n-1); S-Adenosyl-4-methylthio-2-oxobutanoate.

Boundary reactions, extracellular space, enters the system: Thiamin; Mn2+; Ciliatine; Deoxyadenosine; Folate; dATP; L-Tryptophan; K+; Co2+; CoA; 8-Amino-7-oxononanoate; Heme; 1,2-Diacyl-sn-glycerol dioctadecanoyl.

Boundary reactions, extracellular space, leaves the system: 7-8-Diaminononanoate.